# Cardiolipin Biosynthesis CL(i-15:0/i-18:0/a-21:0/i-24:0) (PW551612)

Organism: Mus musculus
Category: Metabolic
Propagated by homology from PW485030

## Reactions among these elements
1. Dihydroxyacetone phosphate + NADH => Glycerol 3-phosphate + NAD; enzyme: Glycerol-3-phosphate dehydrogenase [NAD(+)], cytoplasmic (Gpd1)
2. Isopentadecanoyl-CoA + Glycerol 3-phosphate => Coenzyme A + LysoPA(i-15:0/0:0); enzyme: Glycerol-3-phosphate acyltransferase

## Proteins
Glycerol-3-phosphate dehydrogenase [NAD(+)], cytoplasmic (Gpd1, P13707); Glycerol-3-phosphate dehydrogenase [NAD(+)], cytoplasmic (Gpd1, Q5DTS5); 1-Acyl-sn-glycerol-3-phosphate acyltransferase epsilon (Agpat5, Q9D1E8); 1-acyl-sn-glycerol-3-phosphate acyltransferase epsilon (Agpat5, Q8CGN6); Phosphatidate cytidylyltransferase 2 (Cds2, Q99L43); Phosphatidate cytidylyltransferase 2 (Cds2, Q6NSU1); CDP-diacylglycerol--glycerol-3-phosphate 3-phosphatidyltransferase, mitochondrial (Pgs1, Q8BHF7); CDP-diacylglycerol--glycerol-3-phosphate 3-phosphatidyltransferase, mitochondrial (Pgs1, Q8R4R7); Phosphatidylglycerophosphatase and protein-tyrosine phosphatase 1 (Ptpmt1, Q66GT5); Phosphatidylglycerophosphatase and protein-tyrosine phosphatase 1 (Ptpmt1, Q9D622); Glycerol-3-phosphate acyltransferase; Cardiolipin synthase

## Genes in the diagram
Gpam, Crls1

## Metabolites
CDP-DG(a-21:0/i-24:0); CDP-DG(i-15:0/i-18:0); Coenzyme A; Cytidine monophosphate; Cytidine triphosphate; Dihydroxyacetone phosphate; Glycerol 3-phosphate; Hydrogen Ion; Isooctadecanoyl-CoA; Isopentadecanoyl-CoA; LysoPA(i-15:0/0:0); NAD; NADH; PG(16:0/16:0); Phosphate; Pyrophosphate; Water

## Description
Cardiolipin (CL) is an important component of the inner mitochondrial membrane where it constitutes about 20% of the total lipid composition. It is essential for the optimal function of numerous enzymes that are involved in mitochondrial energy metabolism (Wikipedia). Cardiolipin biosynthesis occurs mainly in the mitochondria, but there also exists an alternative synthesis route for CDP-diacylglycerol that takes place in the endoplasmic reticulum. This second route may supplement this pathway. All membrane-localized enzymes are coloured dark green in the image. First, dihydroxyacetone phosphate (or glycerone phosphate) from glycolysis is used by the cytosolic enzyme glycerol-3-phosphate dehydrogenase [NAD(+)] to synthesize sn-glycerol 3-phosphate. Second, the mitochondrial outer membrane enzyme glycerol-3-phosphate acyltransferase esterifies an acyl-group to the sn-1 position of sn-glycerol 3-phosphate to form 1-acyl-sn-glycerol 3-phosphate (lysophosphatidic acid or LPA). Third, the enzyme 1-acyl-sn-glycerol-3-phosphate acyltransferase converts LPA into phosphatidic acid (PA or 1,2-diacyl-sn-glycerol 3-phosphate) by esterifying an acyl-group to the sn-2 position of the glycerol backbone. PA is then transferred to the inner mitochondrial membrane to continue cardiolipin synthesis. Fourth, magnesium-dependent phosphatidate cytidylyltransferase catalyzes the conversion of PA into CDP-diacylglycerol. Fifth, CDP-diacylglycerol--glycerol-3-phosphate 3-phosphatidyltransferase synthesizes phosphatidylglycerophosphate (PGP). Sixth, phosphatidylglycerophosphatase and protein-tyrosine phosphatase dephosphorylates PGP to form phosphatidylglycerol (PG). Last, cardiolipin synthase catalyzes the synthesis of cardiolipin by transferring a phosphatidyl group from a second CDP-diacylglycerol to PG. It requires a divalent metal cation cofactor.